A KEGG organism pathway
Organism: Streptomyces sp. VB1 (Prokaryotes > Bacteria > Actinomycetota > Streptomyces)
Derived from the reference map by orthology, which does not show that the pathway is active here.
Only part of this genome's gene assignments is listed here.

Reactions:
- Nitrite => Ammonia. Ammonia + 3 NAD+ + 2 H2O <=> Nitrite + 3 NADH + 3 H+ (R00787, EC 1.7.1.15). Catalysed by nitrite reductase (NADH) large subunit: nirB (OH133_26660); nitrite reductase (NADH) small subunit: nirD (OH133_26655).
- L-Glutamate <=> Ammonia. L-Glutamate + NADP+ + H2O <=> 2-Oxoglutarate + Ammonia + NADPH + H+ (R00248, EC 1.4.1.13, 1.4.1.4). Catalysed by glutamate dehydrogenase (NADP+): gdhA (OH133_13690); glutamate synthase (NADPH) large chain: gltB (OH133_29390).
- L-Glutamine => L-Glutamate. 2 L-Glutamate + NADP+ <=> L-Glutamine + 2-Oxoglutarate + NADPH + H+ (R00114, EC 1.4.1.13). Catalysed by glutamate synthase (NADPH) large chain: gltB.

Other genes on the map:
- OH133_23955: NarK/NasA family nitrate transporter [K02575]
- OH133_27160: NarK/NasA family nitrate transporter [K02575]

The pathway described above: Nitrogen metabolism - Streptomyces sp. VB1
KEGG pathway stvb00910
Class: Metabolism > Energy metabolism
